One subsystem of Reduced_model_CF_ZeLa_P4_Bio146 (LewisLabUCSD/iCHO3K), a genome-scale metabolic model of an organism or community that the file does not name: 3 reactions and 2 genes.

1. adenine phosphoribosyltransferase, EC 2.4.2.7, 2.4.2.8
   adenine + 5-phospho-alpha-d-ribose 1-diphosphate → amp c10h12n5o7p + diphosphate  (cytosol)
   Genes: Aprt

2. guanine phosphoribosyltransferase, EC 2.4.2.22, 2.4.2.7, 2.4.2.8
   5-phospho-alpha-d-ribose 1-diphosphate + guanine → diphosphate + gmp c10h12n5o8p  (cytosol)
   Genes: Hprt1

3. hypoxanthine phosphoribosyltransferase (Hypoxanthine), EC 2.4.2.8
   5-phospho-alpha-d-ribose 1-diphosphate + hypoxanthine → diphosphate + imp c10h11n4o8p  (cytosol)
   Genes: Hprt1

Genes: Aprt, Hprt1

Subsystem: NUCLEOTIDE SALVAGE PATHWAY